# Glycine, serine and threonine metabolism - Streptococcus pneumoniae CGSP14 (serotype 14)
KEGG pathway spw00260
Organism: Streptococcus pneumoniae CGSP14 (serotype 14) (Prokaryotes > Bacteria > Bacilli > Streptococcus)
The steps and any description are KEGG's general ones. This genome's genes are matched to them by orthology.
Class: Metabolism > Amino acid metabolism

Threonine biosynthesis, aspartate => homoserine => threonine (module M00018, complete in this genome)
Step 1: L-Aspartate => 4-Phospho-L-aspartate. ATP + L-Aspartate <=> ADP + 4-Phospho-L-aspartate (R00480, EC 2.7.2.4). Catalysed by aspartate kinase: lysC (SPCG_0412).
Step 2: 4-Phospho-L-aspartate => L-Aspartate 4-semialdehyde. L-Aspartate 4-semialdehyde + Orthophosphate + NADP+ <=> 4-Phospho-L-aspartate + NADPH + H+ (R02291, EC 1.2.1.11). Catalysed by aspartate-semialdehyde dehydrogenase: asd (SPCG_0993).
Step 3: L-Aspartate 4-semialdehyde <=> L-Homoserine. L-Homoserine + NAD+ <=> L-Aspartate 4-semialdehyde + NADH + H+ (R01773, EC 1.1.1.3). Catalysed by homoserine dehydrogenase: hom (SPCG_1350). Alternatively: L-Homoserine + NADP+ <=> L-Aspartate 4-semialdehyde + NADPH + H+ (R01775, EC 1.1.1.3). Catalysed by homoserine dehydrogenase: hom.
Step 4: L-Homoserine => O-Phospho-L-homoserine. ATP + L-Homoserine <=> ADP + O-Phospho-L-homoserine (R01771, EC 2.7.1.39). Catalysed by homoserine kinase: thrB (SPCG_1349).
Step 5: O-Phospho-L-homoserine => L-Threonine. O-Phospho-L-homoserine + H2O <=> L-Threonine + Orthophosphate (R01466, EC 4.2.3.1). Catalysed by threonine synthase: thrC (SPCG_2033).

Further reactions
* Glycine <=> L-Serine. 5,10-Methylenetetrahydrofolate + Glycine + H2O <=> Tetrahydrofolate + L-Serine (R00945, EC 2.1.2.1). Catalysed by glycine hydroxymethyltransferase: glyA (SPCG_1002).
* L-Serine => Pyruvate. L-Serine <=> Pyruvate + Ammonia (R00220, EC 4.3.1.17, 4.3.1.19). Catalysed by L-serine dehydratase: SPCG_0101, SPCG_0102; threonine dehydratase: ilvA (SPCG_0444).
* O-Phospho-L-serine => L-Serine. O-Phospho-L-serine + H2O <=> L-Serine + Orthophosphate (R00582, EC 3.1.3.3). Catalysed by phosphoserine phosphatase: SPCG_1155.
* Dihydrolipoylprotein => Lipoylprotein. Dihydrolipoylprotein + NAD+ <=> Lipoylprotein + NADH + H+ (R03815, EC 1.8.1.4). Catalysed by dihydrolipoyl dehydrogenase: acoL (SPCG_1136).
* L-Allothreonine => L-2-Amino-3-oxobutanoic acid. L-Allothreonine + NADP+ <=> L-2-Amino-3-oxobutanoic acid + NADPH + H+ (R10851, EC 1.1.1.381). Catalysed by 3-hydroxy acid dehydrogenase / malonic semialdehyde reductase: ydfG (SPCG_1884).
* L-Threonine => 2-Oxobutanoate. L-Threonine <=> 2-Oxobutanoate + Ammonia (R00996, EC 4.3.1.19). Catalysed by threonine dehydratase: ilvA.
* L-Serine => L-Tryptophan. L-Serine + Indoleglycerol phosphate <=> L-Tryptophan + D-Glyceraldehyde 3-phosphate + H2O (R02722, EC 4.2.1.20). Catalysed by tryptophan synthase alpha chain: trpA (SPCG_1795); tryptophan synthase beta chain: trpB (SPCG_1796).
* D-Glycerate => 2-Phospho-D-glycerate. D-Glycerate + ATP <=> 2-Phospho-D-glycerate + ADP (R08572, EC 2.7.1.165). Catalysed by glycerate 2-kinase: SPCG_1153.
* 2-Phospho-D-glycerate <=> 3-Phospho-D-glycerate (R01518, EC 5.4.2.11). Catalysed by 2,3-bisphosphoglycerate-dependent phosphoglycerate mutase: gpmA (SPCG_1628).

Modules complete in this genome
* Threonine biosynthesis, aspartate => homoserine => threonine (M00018)
